Pathway: Selenocompound metabolism - Bdellovibrio sp. NC01
KEGG pathway bdc00450
Organism: Bdellovibrio sp. NC01 (Prokaryotes > Bacteria > Bdellovibrionota > Bdellovibrio)
The steps and any description are KEGG's general ones. This genome's genes are matched to them by orthology.
Class: Metabolism > Metabolism of other amino acids

Reactions
- L-Selenocysteine => L-Alanine + Hydrogen selenide. L-Selenocysteine + Reduced acceptor <=> Hydrogen selenide + L-Alanine + Acceptor (R03599, EC 4.4.1.16). Catalysed by cysteine desulfurase / selenocysteine lyase: DOE51_00830.
- Hydrogen selenide => Selenophosphoric acid. ATP + Hydrogen selenide + H2O <=> AMP + Selenophosphoric acid + Orthophosphate (R03595, EC 2.7.9.3). Catalysed by selenide, water dikinase: selD (DOE51_04710).
- Se-Methyl-L-selenocysteine => Methaneselenol. Se-Methyl-L-selenocysteine + H2O <=> Pyruvate + Ammonia + Methaneselenol (R09366, EC 4.4.1.1). Catalysed by cystathionine gamma-lyase: DOE51_18640.
- Selenohomocysteine => L-Selenomethionine. Selenohomocysteine + 5-Methyltetrahydropteroyltri-L-glutamate <=> L-Selenomethionine + Tetrahydropteroyltri-L-glutamate (R09365, EC 2.1.1.13). Catalysed by 5-methyltetrahydrofolate--homocysteine methyltransferase: DOE51_07960.
- L-Selenomethionine => Methaneselenol. L-Selenomethionine + H2O <=> Methaneselenol + Ammonia + 2-Oxobutanoate (R04770, EC 4.4.1.1, 4.4.1.11). Catalysed by cystathionine gamma-lyase: DOE51_18640; methionine-gamma-lyase: DOE51_04520.
- L-Selenomethionine => Selenomethionyl-tRNA(Met). ATP + L-Selenomethionine + tRNA(Met) <=> AMP + Diphosphate + Selenomethionyl-tRNA(Met) (R04773, EC 6.1.1.10). Catalysed by methionyl-tRNA synthetase: metG (DOE51_08040), DOE51_10500.
- Selenite => Hydrogen selenide. Hydrogen selenide + 3 NADP+ + 3 H2O <=> Selenite + 3 NADPH + 5 H+ (R03596, EC 1.8.1.9). Catalysed by thioredoxin reductase (NADPH): trxB (DOE51_01940).
- Methylselenic acid => Methaneselenol. 2 NADPH + 2 H+ + Methylselenic acid <=> 2 NADP+ + 2 H2O + Methaneselenol (R09372, EC 1.8.1.9). Catalysed by thioredoxin reductase (NADPH): trxB.
